Histidine metabolism in Salmonella enterica subsp. enterica serovar Javiana str. CFSAN001992
Subsystem of Path2Models BMID000000142227, a genome-scale metabolic model of Salmonella enterica subsp. enterica serovar Javiana str. CFSAN001992. It holds 19 reactions and 24 genes.
The model assigns no subsystems; reactions are grouped by the KEGG pathway of their KEGG reaction, so a group may be only a fragment of its pathway. Arrows are two-way because the pipeline did not curate directions.

- H(+) + H2O + 4-Imidazolone-5-propanoate ⇌ H(+) + N-formimidoyl-L-glutamate(1-) in the intracellular. 4-imidazolone-5-propanoate amidohydrolase (EC 3.5.2.7), encoded by CFSAN001992_07490 or MetaCyc_GH9O_2729_MONOMER.
- H2O + N-formimidoyl-L-glutamate(1-) ⇌ formamide + L-glutamate in the intracellular. N-Formimino-L-glutamate formiminohydrolase (EC 3.5.3.8), encoded by CFSAN001992_07485 or MetaCyc_GH9O_2728_MONOMER.
- 3-(imidazol-4-yl)-2-oxopropyl phosphate(2-) + L-glutamate ⇌ L-histidinol phosphate(1-) + 2-oxoglutarate in the intracellular. 5-Amino-2-oxopentanoate:2-oxoglutarate aminotransferase (EC 2.6.1.9), encoded by CFSAN001992_01065 or MetaCyc_GH9O_958_MONOMER.
- H(+) + H2O + 4-oxoglutaramate ⇌ H(+) + NH4(+) + 2-oxoglutarate in the intracellular. R00270, no gene assigned.
- NH4(+) + trans-urocanate ⇌ L-histidine zwitterion in the intracellular. L-histidine ammonia-lyase (urocanate-forming) (EC 4.3.1.3), encoded by CFSAN001992_07470 or MetaCyc_GH9O_2725_MONOMER.
- H2O + L-histidinal + NAD(+) ⇌ 2 H(+) + NADH(2-) + L-histidine zwitterion in the intracellular. L-histidinal:NAD+ oxidoreductase (EC 1.1.1.23), encoded by CFSAN001992_01070 or MetaCyc_GH9O_959_MONOMER.
- H(+) + NADH(2-) + L-histidinal ⇌ L-histidinol(1+) + NAD(+) in the intracellular. L-Histidinol:NAD+ oxidoreductase (EC 1.1.1.23), encoded by CFSAN001992_01070 or MetaCyc_GH9O_959_MONOMER.
- L-histidinol(1+) + phosphate ⇌ L-histidinol phosphate(1-) + H2O in the intracellular. L-Histidinol-phosphate phosphohydrolase (EC 3.1.3.15), encoded by CFSAN001992_01060 or MetaCyc_GH9O_957_MONOMER.
- H2O + N-formimidoyl-L-glutamate(1-) ⇌ N-formyl-L-glutamate(2-) + NH4(+) in the intracellular. N-Formimino-L-glutamate iminohydrolase (EC 3.5.3.13), no gene assigned.
- formate + L-glutamate ⇌ N-formyl-L-glutamate(2-) + H2O in the intracellular. N-Formyl-L-glutamate amidohydrolase (EC 3.5.1.68), no gene assigned.
- H(+) + D-erythro-1-(imidazol-4-yl)glycerol 3-phosphate(2-) + 5-amino-1-(5-phospho-D-ribosyl)imidazole-4-carboxamide(2-) + L-glutamate ⇌ 5-[(5-phospho-1-deoxy-D-ribulos-1-ylimino)methylamino]-1-(5-phospho-D-ribosyl)imidazole-4-carboxamide + L-glutamine zwitterion in the intracellular. R04558 (EC 2.4.2.-, 4.1.3.-), encoded by CFSAN001992_01045 or CFSAN001992_01055 or MetaCyc_GH9O_954_MONOMER or MetaCyc_GH9O_956_MONOMER.
- 1-(5-phospho-D-ribosyl)-5-[(5-phospho-D-ribosylamino)methylideneamino]imidazole-4-carboxamide(4-) ⇌ 5-[(5-phospho-1-deoxy-D-ribulos-1-ylimino)methylamino]-1-(5-phospho-D-ribosyl)imidazole-4-carboxamide in the intracellular. N-(5'-Phospho-D-ribosylformimino)-5-amino-1- (5''-phospho-D-ribosyl)-4-imidazolecarboxamide ketol-isomerase (EC 5.3.1.16), encoded by CFSAN001992_01050 or MetaCyc_GH9O_955_MONOMER.
- L-glutamate + 5-formimidoyltetrahydrofolate(2-) ⇌ N-formimidoyl-L-glutamate(1-) + (6S)-5,6,7,8-tetrahydrofolate in the intracellular. 5-Formiminotetrahydrofolate:L-glutamate N-formiminotransferase (EC 2.1.2.5, 4.3.1.4), encoded by CFSAN001992_07485.
- H(+) + 4-Imidazolone-5-propanoate ⇌ H(+) + H2O + trans-urocanate in the intracellular. 4,5-Dihydro-4-oxo-5-imidazolepropanoate hydro-lyase (EC 4.2.1.49), encoded by CFSAN001992_07475 or MetaCyc_GH9O_2726_MONOMER.
- ATP + 5-phosphoribosyl diphosphate ⇌ diphosphate(3-) + 1-(5-phospho-D-ribosyl)-ATP in the intracellular. 1-(5-phospho-D-ribosyl)-ATP:diphosphate phospho-alpha-D-ribosyl-transferase (EC 2.4.2.17), encoded by CFSAN001992_01075 or MetaCyc_GH9O_960_MONOMER.
- H(+) + diphosphate(3-) + 1-(5-phosphoribosyl)-5'-AMP ⇌ 1-(5-phospho-D-ribosyl)-ATP + H2O in the intracellular. Phosphoribosyl-ATP pyrophosphohydrolase (EC 3.6.1.31), encoded by CFSAN001992_01040 or MetaCyc_GH9O_953_MONOMER.
- 3-(imidazol-4-yl)-2-oxopropyl phosphate(2-) + H2O ⇌ D-erythro-1-(imidazol-4-yl)glycerol 3-phosphate(2-) in the intracellular. D-erythro-1-(Imidazol-4-yl)glycerol 3-phosphate hydro-lyase (EC 4.2.1.19), encoded by CFSAN001992_01060 or MetaCyc_GH9O_957_MONOMER.
- 1-(5-phospho-D-ribosyl)-5-[(5-phospho-D-ribosylamino)methylideneamino]imidazole-4-carboxamide(4-) ⇌ 1-(5-phosphoribosyl)-5'-AMP + H2O in the intracellular. 1-(5-phospho-D-ribosyl)-AMP 1,6-hydrolase (EC 3.5.4.19), encoded by CFSAN001992_01040 or MetaCyc_GH9O_953_MONOMER.
- H(+) + H2O + 4-Imidazolone-5-propanoate ⇌ H(+) + formyl-isoglutamine in the intracellular. R04282, no gene assigned.